Path2Models BMID000000142460: Primary bile acid biosynthesis
Organism: Mycobacterium canettii CIPT 140060008
2 reactions and 2 genes.
The model assigns no subsystems; reactions are grouped by the KEGG pathway of their KEGG reaction, so a group may be only a fragment of its pathway. Arrows are two-way because the pipeline did not curate directions.

- (25R)-3alpha,7alpha-dihydroxy-5beta-cholestan-26-oyl-CoA(4-) <-> (25S)-3α,7α-dihydroxy-5β-cholestanoyl-CoA in the intracellular. 3alpha,7alpha-dihydroxy-5beta-cholestanoyl-CoA 25-epimerase (EC 5.1.99.4), encoded by BN44_10936 or BN44_11273. KEGG R08739.
- (25R)-3alpha,7alpha,12alpha-trihydroxy-5beta-cholestan-26-oyl-CoA(4-) <-> (25S)-3α,7α,12α-trihydroxy-5β-cholestanoyl-CoA in the intracellular. 3alpha,7alpha,12alpha-trihydroxy-5beta-cholestan-26-oyl-CoA 25-epimerase (EC 5.1.99.4), encoded by BN44_10936 or BN44_11273. KEGG R08734.

Genes: BN44_10936, BN44_11273